Vitamin B6 metabolism in Yarrowia lipolytica
Subsystem of v4.1.2 (Halion1/dFBA-Y.lipo), a genome-scale metabolic model of Yarrowia lipolytica. It holds 8 reactions and 4 genes.

1. 4-hydroxy-L-threonine synthase (y000069), EC 4.2.3.1
   H2O + 4-(phosphonooxy)-L-threonine -> phosphate + 4-hydroxy-L-threonine  (cytoplasm)
   Genes: YALI0F23221g
   Evidence: PMID 8082795
   KEGG R05086
   Note: Reaction included due to bidirectional BLAST with S. cerevisiae gene, added by getModelFromHomology

2. phosphoserine transaminase (y000918), EC 2.6.1.52
   3-phospho-hydroxypyruvate + L-glutamate -> 2-oxoglutarate + 3-phospho-serine  (cytoplasm)
   Genes: YALI0F06468g
   Evidence: PMID 8017107
   KEGG R04173
   Note: Reaction included due to orthology and bidirectional BLAST with S. cerevisiae gene, added by getModelFromHomology

3. pyridoxamine 5'-phosphate oxidase (y000954), EC 1.4.3.5
   H2O + oxygen + pyridoxamine 5'-phosphate -> ammonium + hydrogen peroxide + pyridoxal 5'-phosphate  (cytoplasm)
   Genes: YALI0D14322g
   Note: Reaction included due to orthology and bidirectional BLAST with S. cerevisiae gene, added by getModelFromHomology

4. pyridoxine 5'-phosphate oxidase (y000955), EC 1.4.3.5
   oxygen + pyridoxine 5'-phosphate <-> hydrogen peroxide + pyridoxal 5'-phosphate  (cytoplasm)
   Genes: YALI0D14322g
   KEGG R00278
   Note: Reaction included due to orthology and bidirectional BLAST with S. cerevisiae gene, added by getModelFromHomology

5. pyridoxine oxidase (y000956), EC 1.4.3.5
   oxygen + pyridoxine -> hydrogen peroxide + pyridoxal  (cytoplasm)
   Genes: YALI0D14322g
   KEGG R01711
   Note: Reaction included due to orthology and bidirectional BLAST with S. cerevisiae gene, added by getModelFromHomology

6. pyridoxal oxidase (y000953), EC 1.4.3.5
   ammonium + 2 H2O + 0.5 oxygen + pyridoxal -> 2 hydrogen peroxide + pyridoxamine  (cytoplasm)
   Genes: YALI0D14322g
   Note: Reaction included due to orthology and bidirectional BLAST with S. cerevisiae gene, added by getModelFromHomology

7. threonine synthase (y001041), EC 4.2.3.1
   H2O + O-phospho-L-homoserine -> L-threonine + phosphate  (cytoplasm)
   Genes: YALI0F23221g
   Evidence: PMID 8082795
   KEGG R01466
   Note: Reaction included due to bidirectional BLAST with S. cerevisiae gene, added by getModelFromHomology

8. pyridoxine kinase (y002029), EC 2.7.1.35
   ATP + pyridoxine -> ADP + H+ + pyridoxine 5'-phosphate  (cytoplasm)
   Genes: YALI0A08668g
   Note: Reaction included due to orthology and bidirectional BLAST with S. cerevisiae gene, added by getModelFromHomology

Genes: YALI0F23221g, YALI0F06468g, YALI0D14322g, YALI0A08668g